One subsystem of 997873.77 (emmamglass/PATHGENN), a genome-scale metabolic model of Bacteroides caccae CL03T12C61: 10 reactions and 14 genes.
The model file names no subsystems; reactions are grouped by the subsystem or pathway that their identifiers have in BiGG, VMH, KEGG or MetaCyc, so a group may be only a fragment of its pathway.
Identifiers like bcac:CGC64_05515 are KEGG genes, often of other species, which seem to stand in for this genome's matching genes.

1. 5-Amino-6-(5-Phosphoribitylamino)Uracil:Nadp+ 1'-Oxidoreductase, EC 1.1.1.193
   5-Amino-6--5-phosphoribitylaminouracil + NADP ⇌ NADPH + H+ + 5-Amino-6--5-phosphoribosylaminouracil  (cytosol)
   Genes: bcac:CGC64_05515 or jde:Jden_0680

2. 5-amino-6-(5-phosphoribitylamino)uracil phosphatase, EC 3.1.3.-, 3.1.3.104
   H2O + 5-Amino-6--5-phosphoribitylaminouracil → 4--1-D-Ribitylamino-5-aminouracil + Phosphate  (cytosol)
   Genes: cil:EG358_13695 or bae:BATR1942_20735 or pchi:PC41400_25605 or vig:BKP57_17365 or erm:EYR00_04730 or bcac:CGC64_13995

3. 5-amino-6-(D-ribitylamino)uracil butanedionetransferase, EC 2.5.1.78
   3-4-dihydroxy-2-butanone4-phosphate + 4--1-D-Ribitylamino-5-aminouracil → 6-7-Dimethyl-8--1-D-ribityllumazine + 2 H2O + Phosphate + H+  (cytosol)
   Genes: bcac:CGC64_07605

4. 6,7-Dimethyl-8-(1-D-ribityl)lumazine:6,7-dimethyl-8-(1-D-ribityl), EC 2.5.1.9
   H+ + 2 6-7-Dimethyl-8--1-D-ribityllumazine → Riboflavin + 4--1-D-Ribitylamino-5-aminouracil  (cytosol)
   Genes: bcac:CGC64_14785

5. ATP:riboflavin 5'-phosphotransferase, EC 2.7.1.26
   ATP + Riboflavin ⇌ ADP + FMN  (cytosol)
   Genes: sbr:SY1_23010 or bcac:CGC64_01295

6. Fmn Hydrolase, EC 3.1.3.-, 3.1.3.102, 3.1.3.2
   H2O + FMN → Phosphate + H+ + Riboflavin  (cytosol)
   Genes: cil:EG358_13695 or erm:EYR00_04730

7. ATP:FMN adenylyltransferase, EC 2.7.7.2
   ATP + FMN → PPi + FAD  (cytosol)
   Genes: sbr:SY1_23010 or bcac:CGC64_01295

8. GTP 7,8-8,9-dihydrolase (diphosphate-forming), EC 3.5.4.25
   3 H2O + GTP → PPi + Formate + 3 H+ + 2,5-Diamino-6-(5'-phosphoribosylamino)-4-pyrimidineone  (cytosol)
   Genes: arn:CGK93_10245 or bcac:CGC64_00875

9. 2,5-Diamino-6-hydroxy-4-(5-phosphoribosylamino)-pyrimidine 2-aminohydrolase, EC 3.5.4.26
   2,5-Diamino-6-(5'-phosphoribosylamino)-4-pyrimidineone + H2O + H+ → 5-Amino-6--5-phosphoribosylaminouracil + NH3  (cytosol)
   Genes: bcac:CGC64_05515 or jde:Jden_0680

10. 3,4-Dihydroxy-2-butanone 4-phosphate synthase, EC 4.1.99.12
   D-Ribulose5-phosphate → Formate + H+ + 3-4-dihydroxy-2-butanone4-phosphate  (cytosol)
   Genes: bcac:CGC64_00875

Subsystem: Riboflavin metabolism